Glyoxylate and dicarboxylate metabolism in Lactobacillus curvatus JCM 1096 DSM 20019
Subsystem of AGORA2 Lactobacillus curvatus JCM 1096 DSM 20019, a genome-scale metabolic model of Lactobacillus curvatus JCM 1096 DSM 20019, version 2.01. It holds 3 reactions and 2 genes.
Reactions are grouped by the subsystem they have in other AGORA2 strains.

reaction | equation | compartment | EC | gene rule | PMID
PGLYCP: Phosphoglycolate Phosphatase | 2-phosphonatoglycolate(3-) + Water => glycolate + hydrogenphosphate | cytoplasm | 3.1.3.18 | FC08_RS04490 | -
TRSAR: tartronate semialdehyde reductase irreversible | 2-Hydroxy-3-oxopropanoate + proton + Nicotinamide adenine dinucleotide - reduced => D-glycerate + Nicotinamide adenine dinucleotide | cytoplasm | - | FC08_RS07065 | -
TRSARry: tartronate semialdehyde reductase, NADP | 2-Hydroxy-3-oxopropanoate + proton + Nicotinamide adenine dinucleotide phosphate - reduced <=> D-glycerate + Nicotinamide adenine dinucleotide phosphate | cytoplasm | 1.1.1.60 | FC08_RS07065 | -